terpenoid backbone biosynthesis, MEP/DOXP pathway in an organism or community that the file does not name
Subsystem of Model Exported from COBRA Toolbox (emilpaulitz/PCM), a genome-scale metabolic model of an organism or community that the file does not name. It holds 6 reactions and 10 genes.

reaction | equation | compartment | EC | gene rule | PMID
DXPRI_h: 1-deoxy-D-xylulose-5-phosphate_isomeroreductase | NADP+ + 2-C-Methyl-D-erythritol_4-phosphate <=> NADPH + H+, proton + 1-Deoxy-D-xylulose_5-phosphate | chloroplast | 1.1.1.267 | Lj3g3v0718660.1 or Lj4g3v1511450.1 or Lj6g3v1354400.1 | -
DXS_h: 1-deoxy-D-xylulose-5-phosphate_synthase | Pyruvate + H+, proton + Glyceraldehyde 3-phosphate => CO2, carbon dioxide + 1-Deoxy-D-xylulose_5-phosphate | chloroplast | 2.2.1.7 | Lj0g3v0139989.1 or Lj2g3v1455360.1 or Lj4g3v2374920.1 or Lj6g3v1916060.1 | -
MEPCT_h: 2-C-methyl-D-erythritol 4-phosphate cytidylyltransferase | Cytidine triphosphate + H+, proton + 2-C-Methyl-D-erythritol_4-phosphate <=> Diphosphate, Pyrophosphate + 4-Cytidine_5-diphospho-2-C-methyl-D-erythritol | chloroplast | 2.7.7.60 | - | -
CDPMEK_h: CDP-ME_kinase | Adenosine 5-triphosphate + 4-Cytidine_5-diphospho-2-C-methyl-D-erythritol => Adenosine 5-diphosphate + H+, proton + 2-Phospho-4-cytidine_5-diphospho-2-C-methyl-D-erythritol | chloroplast | 2.7.1.148 | Lj6g3v1008180.1 | -
HMEPS_h: (E)-4-hydroxy-3-methylbut-2-enyl-diphosphate synthase | H+, proton + 2 Reduced ferredoxin + 2-C-Methyl-D-erythritol 2 4-cyclodiphosphate => H2O, water + 2 Oxidized ferredoxin + [PR0101] 1-Hydroxy-2-methyl-2-butenyl_4-diphosphate | chloroplast | 1.17.7.1 | Lj1g3v1049420.1 | -
DMAT_h: dimethylallyltranstransferase_d0 | [PR0101] Isopentenyl_diphosphate + Dimethylallyl_diphosphate => Diphosphate, Pyrophosphate + Geranyl_diphosphate | chloroplast | 2.5.1.1 | Lj2g3v1804130.1 | -